(R)-cysteate degradation in Nostoc punctiforme
Subsystem of Nostoc-punctiforme (paromita98/RECONSTRUCTION-OF-GENOME-SCALE-METABOLIC-MODEL), a genome-scale metabolic model of Nostoc punctiforme. It holds 7 reactions and 3 genes.

1. L-Aspartate:2-oxoglutarate aminotransferase, EC 2.6.1.1
   2-Oxoglutarate + L-Aspartate ⇌ L-Glutamate + Oxaloacetate  (cytosol)
   Genes: NC_010628_1_241149_239992

2. L-Phenylalanine:2-oxoglutarate aminotransferase, EC 2.6.1.1, 2.6.1.57, 2.6.1.27
   2-Oxoglutarate + L-Phenylalanine ⇌ L-Glutamate + Phenylpyruvate  (cytosol)
   Genes: NC_010628_1_241149_239992 or NC_010628_1_4978524_4977415

3. L-Tyrosine:2-oxoglutarate aminotransferase, EC 2.6.1.1
   2-Oxoglutarate + L-Tyrosine ⇌ L-Glutamate + p-hydroxyphenylpyruvate  (cytosol)
   Genes: NC_010628_1_241149_239992 or NC_010628_1_4978524_4977415

4. L-Cysteine:2-oxoglutarate aminotransferase, EC 2.6.1.1
   2-Oxoglutarate + L-Cysteine ⇌ L-Glutamate + Mercaptopyruvate  (cytosol)
   Genes: NC_010628_1_241149_239992 or NC_010628_1_5222680_5223762

5. L-Cysteate:2-oxoglutarate aminotransferase, EC 2.6.1.1
   2-Oxoglutarate + L-Cysteate ⇌ L-Glutamate + 3-Sulfopyruvate  (cytosol)
   Genes: NC_010628_1_241149_239992

6. 3-Sulfino-L-alanine:2-oxoglutarate aminotransferase, EC 2.6.1.1
   2-Oxoglutarate + 3-Sulfinoalanine ⇌ L-Glutamate + 3-Sulfinopyruvate  (cytosol)
   Genes: NC_010628_1_241149_239992

7. L-erythro-4-Hydroxyglutamate:2-oxoglutarate aminotransferase, EC 2.6.1.1
   2-Oxoglutarate + (2S,4R)-2-amino-4-hydroxypentanedioate ⇌ L-Glutamate + (2R)-2-hydroxy-4-oxopentanedioate  (cytosol)
   Genes: NC_010628_1_241149_239992